NAD Metabolism in an organism or community that the file does not name
Subsystem of NP_bin_50_pep (JianfengLiu1/Biohydrogen_GEMs_iMeta), a genome-scale metabolic model of an organism or community that the file does not name. It holds 3 reactions and 1 gene.
The model file names no subsystems; reactions are grouped by the subsystem or pathway that their identifiers have in BiGG, VMH, KEGG or MetaCyc, so a group may be only a fragment of its pathway.

1. Nicotinate-mononucleotide adenylyltransferase, EC 6.3.5.1
   ATP + Deamino-NAD+ + L-Glutamine + H2O → AMP + L-Glutamate + H+ + NAD+ + Diphosphate  (cytosol)
   Rhea 24384, 24385; KEGG R00257; MetaNetX MNXR97678

2. Purine nucleoside phosphorylase, EC 2.4.2.1
   Phosphate + N Ribosylnicotinamide ⇌ H+ + Nicotinamide + Alpha-D-Ribose 1-phosphate  (cytosol)
   Genes: NP_bin_50_GM000708
   KEGG R02294; MetaNetX MNXR103048

3. Nucleotide phosphatase, EC 2.4.2.1
   H+ + Nicotinate + Alpha-D-Ribose 1-phosphate → Nicotinate D-ribonucleoside + Phosphate  (cytosol)
   Genes: NP_bin_50_GM000708
   KEGG R02295; MetaNetX MNXR102011